One subsystem of AGORA2 Escherichia coli P0304777 3, a genome-scale metabolic model of Escherichia coli P0304777 3, version 2.01: 12 reactions and 9 genes.

- ATP + 5-Phospho-alpha-D-ribose 1-diphosphate => Diphosphate + 1-(5-Phosphoribosyl)-ATP in the cytosol. ATP phosphoribosyltransferase (EC 2.4.2.17), encoded by 1116165.3.2454_1.peg. MetaNetX MNXR68424.
- Water + 1-(5-Phosphoribosyl)-ATP => proton + Diphosphate + 1-(5-Phosphoribosyl)-AMP in the cytosol. phosphoribosyl-ATP pyrophosphatase (EC 3.6.1.31), encoded by 1116165.3.2461_5_4.peg. MetaNetX MNXR4426.
- Water + 1-(5-Phosphoribosyl)-AMP => 1-(5-Phosphoribosyl)-5-[(5-phosphoribosylamino)methylideneamino]imidazole-4-carboxamide in the cytosol. phosphoribosyl-AMP cyclohydrolase (EC 3.5.4.19), encoded by 1116165.3.2461_5_4.peg. MetaNetX MNXR4424.
- 1-(5-Phosphoribosyl)-5-[(5-phosphoribosylamino)methylideneamino]imidazole-4-carboxamide <=> 5-[(5-phospho-1-deoxyribulos-1-ylamino)methylideneamino]-1-(5-phosphoribosyl)imidazole-4-carboxamide in the cytosol. 1-(5-phosphoribosyl)-5-[(5-phosphoribosylamino)methylideneamino)imidazole-4-carboxamide isomerase (EC 5.3.1.16), encoded by 1116165.3.2459_6.peg. MetaNetX MNXR4439.
- L-glutamine + 5-[(5-phospho-1-deoxyribulos-1-ylamino)methylideneamino]-1-(5-phosphoribosyl)imidazole-4-carboxamide => 5-Amino-1-(5-Phospho-D-ribosyl)imidazole-4-carboxamide + D-erythro-1-(Imidazol-4-yl)glycerol 3-phosphate + L-glutamate + proton in the cytosol. Imidazole-glycerol-3-phosphate synthase (EC 2.4.2.-), encoded by 1116165.3.2458_7.peg. MetaNetX MNXR31741.
- D-erythro-1-(Imidazol-4-yl)glycerol 3-phosphate => Water + 3-(Imidazol-4-yl)-2-oxopropyl phosphate in the cytosol. imidazoleglycerol-phosphate dehydratase (EC 4.2.1.19), encoded by 1116165.3.2457_11_8.peg. MetaNetX MNXR3090.
- 2-Oxoglutarate + L-Histidinol phosphate <=> L-glutamate + 3-(Imidazol-4-yl)-2-oxopropyl phosphate in the cytosol. Histidinol-phosphate aminotransferase (EC 2.6.1.9), encoded by 1116165.3.2456_9.peg. MetaNetX MNXR31722.
- Water + L-Histidinol phosphate => L-Histidinol + hydrogenphosphate in the cytosol. histidinol-phosphatase (EC 3.1.3.15), encoded by 1116165.3.2457_11_8.peg. MetaNetX MNXR2969.
- Water + L-Histidinol + 2 Nicotinamide adenine dinucleotide => 3 proton + L-histidine + 2 Nicotinamide adenine dinucleotide - reduced in the cytosol. histidinol dehydrogenase (EC 1.1.1.23), encoded by 1116165.3.2455_15.peg. MetaNetX MNXR2968.
- L-Histidinol + Nicotinamide adenine dinucleotide <=> proton + L-Histidinal + Nicotinamide adenine dinucleotide - reduced in the cytosol. L-histidinol:NAD+ oxidoreductase, encoded by ECP03047773_RS12370. MetaNetX MNXR58251.
- Water + L-Histidinal + Nicotinamide adenine dinucleotide => 2 proton + L-histidine + Nicotinamide adenine dinucleotide - reduced in the cytosol. L-histidinal:NAD+ oxidoreductase, encoded by ECP03047773_RS12370. MetaNetX MNXR59227.
- Water + Indole-3-acetamide => indole-3-acetate + Ammonium in the cytosol. iad[c] amidohydrolase (EC 3.5.1.4), encoded by ECP03047773_RS21075. MetaNetX MNXR81679.

Genes: 1116165.3.2454_1.peg, 1116165.3.2455_15.peg, ECP03047773_RS12370, 1116165.3.2457_11_8.peg, 1116165.3.2456_9.peg, 1116165.3.2458_7.peg, ECP03047773_RS21075, 1116165.3.2461_5_4.peg, 1116165.3.2459_6.peg

Subsystem: Histidine metabolism